# Fatty acid metabolism - Methylobacter sp. S3L5C
KEGG pathway mesl01212
Organism: Methylobacter sp. S3L5C (Prokaryotes > Bacteria > other Gammaproteobacteria > Methylobacter)
The steps and any description are KEGG's general ones. This genome's genes are matched to them by orthology.
Class: Pathway map

Fatty acid biosynthesis, elongation (module M00083, complete in this genome)
Step 1: Acetyl-[acyl-carrier protein] + Malonyl-[acyl-carrier protein] => Acetoacetyl-[acp]. Acetyl-[acyl-carrier protein] + Malonyl-[acyl-carrier protein] <=> Acetoacetyl-[acp] + CO2 + Acyl-carrier protein (R04355, EC 2.3.1.179, 2.3.1.41). Catalysed by 3-oxoacyl-[acyl-carrier-protein] synthase I: fabB (KKZ03_02215), KKZ03_10345; 3-oxoacyl-[acyl-carrier-protein] synthase II: fabF (KKZ03_06990), KKZ03_10330.
Step 2: Acetoacetyl-[acp] => (3R)-3-Hydroxybutanoyl-[acyl-carrier protein]. (3R)-3-Hydroxybutanoyl-[acyl-carrier protein] + NADP+ <=> Acetoacetyl-[acp] + NADPH + H+ (R04533, EC 1.1.1.100). Catalysed by 3-oxoacyl-[acyl-carrier protein] reductase: fabG (KKZ03_06980), fabG (KKZ03_10335), KKZ03_12870.
Step 3: (3R)-3-Hydroxybutanoyl-[acyl-carrier protein] => But-2-enoyl-[acyl-carrier protein]. (3R)-3-Hydroxybutanoyl-[acyl-carrier protein] <=> But-2-enoyl-[acyl-carrier protein] + H2O (R04428, EC 4.2.1.59). Catalysed by 3-hydroxyacyl-[acyl-carrier protein] dehydratase / trans-2-decenoyl-[acyl-carrier protein] isomerase: fabA (KKZ03_02220); 3-hydroxyacyl-[acyl-carrier-protein] dehydratase: fabZ (KKZ03_02430).
Step 4: But-2-enoyl-[acyl-carrier protein] => Butyryl-[acp]. Butyryl-[acp] + NAD+ <=> But-2-enoyl-[acyl-carrier protein] + NADH + H+ (R04429, EC 1.3.1.9). Catalysed by enoyl-[acyl-carrier protein] reductase I: KKZ03_11325. Alternatively: Butyryl-[acp] + NADP+ <=> But-2-enoyl-[acyl-carrier protein] + NADPH + H+ (R04430, EC 1.3.1.10). Catalysed by enoyl-[acyl-carrier protein] reductase I: KKZ03_11325.
Step 5: Butyryl-[acp] + Malonyl-[acyl-carrier protein] => 3-Oxohexanoyl-[acp]. Butyryl-[acp] + Malonyl-[acyl-carrier protein] <=> 3-Oxohexanoyl-[acp] + CO2 + Acyl-carrier protein (R04952, EC 2.3.1.179, 2.3.1.41). Catalysed by 3-oxoacyl-[acyl-carrier-protein] synthase I: fabB, KKZ03_10345; 3-oxoacyl-[acyl-carrier-protein] synthase II: fabF, KKZ03_10330.
Step 6: 3-Oxohexanoyl-[acp] => (3R)-3-Hydroxyhexanoyl-[acyl-carrier protein]. (3R)-3-Hydroxyhexanoyl-[acyl-carrier protein] + NADP+ <=> 3-Oxohexanoyl-[acp] + NADPH + H+ (R04953, EC 1.1.1.100). Catalysed by 3-oxoacyl-[acyl-carrier protein] reductase: fabG, KKZ03_12870.
Step 7: (3R)-3-Hydroxyhexanoyl-[acyl-carrier protein] => trans-Hex-2-enoyl-[acp]. (3R)-3-Hydroxyhexanoyl-[acyl-carrier protein] <=> trans-Hex-2-enoyl-[acp] + H2O (R04954, EC 4.2.1.59). Catalysed by 3-hydroxyacyl-[acyl-carrier protein] dehydratase / trans-2-decenoyl-[acyl-carrier protein] isomerase: fabA; 3-hydroxyacyl-[acyl-carrier-protein] dehydratase: fabZ.
Step 8: trans-Hex-2-enoyl-[acp] => Hexanoyl-[acp]. Hexanoyl-[acp] + NAD+ <=> trans-Hex-2-enoyl-[acp] + NADH + H+ (R04955, EC 1.3.1.9). Catalysed by enoyl-[acyl-carrier protein] reductase I: KKZ03_11325. Alternatively: Hexanoyl-[acp] + NADP+ <=> trans-Hex-2-enoyl-[acp] + NADPH + H+ (R04956, EC 1.3.1.10). Catalysed by enoyl-[acyl-carrier protein] reductase I: KKZ03_11325.
Step 9: Hexanoyl-[acp] + Malonyl-[acyl-carrier protein] => 3-Oxooctanoyl-[acp]. Hexanoyl-[acp] + Malonyl-[acyl-carrier protein] <=> 3-Oxooctanoyl-[acp] + CO2 + Acyl-carrier protein (R04957, EC 2.3.1.179, 2.3.1.41). Catalysed by 3-oxoacyl-[acyl-carrier-protein] synthase I: fabB, KKZ03_10345; 3-oxoacyl-[acyl-carrier-protein] synthase II: fabF, KKZ03_10330.
Step 10: 3-Oxooctanoyl-[acp] => (3R)-3-Hydroxyoctanoyl-[acyl-carrier protein]. (3R)-3-Hydroxyoctanoyl-[acyl-carrier protein] + NADP+ <=> 3-Oxooctanoyl-[acp] + NADPH + H+ (R04536, EC 1.1.1.100). Catalysed by 3-oxoacyl-[acyl-carrier protein] reductase: fabG, KKZ03_12870.
Step 11: (3R)-3-Hydroxyoctanoyl-[acyl-carrier protein] => trans-Oct-2-enoyl-[acp]. (3R)-3-Hydroxyoctanoyl-[acyl-carrier protein] <=> trans-Oct-2-enoyl-[acp] + H2O (R04537, EC 4.2.1.59). Catalysed by 3-hydroxyacyl-[acyl-carrier protein] dehydratase / trans-2-decenoyl-[acyl-carrier protein] isomerase: fabA; 3-hydroxyacyl-[acyl-carrier-protein] dehydratase: fabZ.
Step 12: trans-Oct-2-enoyl-[acp] => Octanoyl-[acp]. Octanoyl-[acp] + NAD+ <=> trans-Oct-2-enoyl-[acp] + NADH + H+ (R04958, EC 1.3.1.9). Catalysed by enoyl-[acyl-carrier protein] reductase I: KKZ03_11325. Alternatively: Octanoyl-[acp] + NADP+ <=> trans-Oct-2-enoyl-[acp] + NADPH + H+ (R04959, EC 1.3.1.10). Catalysed by enoyl-[acyl-carrier protein] reductase I: KKZ03_11325.
Step 13: Octanoyl-[acp] + Malonyl-[acyl-carrier protein] => 3-Oxodecanoyl-[acp]. Octanoyl-[acp] + Malonyl-[acyl-carrier protein] <=> 3-Oxodecanoyl-[acp] + CO2 + Acyl-carrier protein (R04960, EC 2.3.1.179, 2.3.1.41). Catalysed by 3-oxoacyl-[acyl-carrier-protein] synthase I: fabB, KKZ03_10345; 3-oxoacyl-[acyl-carrier-protein] synthase II: fabF, KKZ03_10330.
Step 14: 3-Oxodecanoyl-[acp] => (3R)-3-Hydroxydecanoyl-[acyl-carrier protein]. (3R)-3-Hydroxydecanoyl-[acyl-carrier protein] + NADP+ <=> 3-Oxodecanoyl-[acp] + NADPH (R04534, EC 1.1.1.100). Catalysed by 3-oxoacyl-[acyl-carrier protein] reductase: fabG, KKZ03_12870.
Step 15: (3R)-3-Hydroxydecanoyl-[acyl-carrier protein] => trans-Dec-2-enoyl-[acp]. (3R)-3-Hydroxydecanoyl-[acyl-carrier protein] <=> trans-Dec-2-enoyl-[acp] + H2O (R04535, EC 4.2.1.59). Catalysed by 3-hydroxyacyl-[acyl-carrier protein] dehydratase / trans-2-decenoyl-[acyl-carrier protein] isomerase: fabA; 3-hydroxyacyl-[acyl-carrier-protein] dehydratase: fabZ.
Step 16: trans-Dec-2-enoyl-[acp] => Decanoyl-[acp]. Decanoyl-[acp] + NAD+ <=> trans-Dec-2-enoyl-[acp] + NADH + H+ (R04961, EC 1.3.1.9). Catalysed by enoyl-[acyl-carrier protein] reductase I: KKZ03_11325. Alternatively: Decanoyl-[acp] + NADP+ <=> trans-Dec-2-enoyl-[acp] + NADPH + H+ (R04962, EC 1.3.1.10). Catalysed by enoyl-[acyl-carrier protein] reductase I: KKZ03_11325.
Step 17: Decanoyl-[acp] + Malonyl-[acyl-carrier protein] => 3-Oxododecanoyl-[acp]. Decanoyl-[acp] + Malonyl-[acyl-carrier protein] <=> 3-Oxododecanoyl-[acp] + CO2 + Acyl-carrier protein (R04963, EC 2.3.1.179, 2.3.1.41). Catalysed by 3-oxoacyl-[acyl-carrier-protein] synthase I: fabB, KKZ03_10345; 3-oxoacyl-[acyl-carrier-protein] synthase II: fabF, KKZ03_10330.
Step 18: 3-Oxododecanoyl-[acp] => (3R)-3-Hydroxydodecanoyl-[acyl-carrier protein]. (3R)-3-Hydroxydodecanoyl-[acyl-carrier protein] + NADP+ <=> 3-Oxododecanoyl-[acp] + NADPH + H+ (R04964, EC 1.1.1.100). Catalysed by 3-oxoacyl-[acyl-carrier protein] reductase: fabG, KKZ03_12870.
Step 19: (3R)-3-Hydroxydodecanoyl-[acyl-carrier protein] => trans-Dodec-2-enoyl-[acp]. (3R)-3-Hydroxydodecanoyl-[acyl-carrier protein] <=> trans-Dodec-2-enoyl-[acp] + H2O (R04965, EC 4.2.1.59). Catalysed by 3-hydroxyacyl-[acyl-carrier protein] dehydratase / trans-2-decenoyl-[acyl-carrier protein] isomerase: fabA; 3-hydroxyacyl-[acyl-carrier-protein] dehydratase: fabZ.
Step 20: trans-Dodec-2-enoyl-[acp] => Dodecanoyl-[acyl-carrier protein]. Dodecanoyl-[acyl-carrier protein] + NAD+ <=> trans-Dodec-2-enoyl-[acp] + NADH + H+ (R04724, EC 1.3.1.9). Catalysed by enoyl-[acyl-carrier protein] reductase I: KKZ03_11325. Alternatively: Dodecanoyl-[acyl-carrier protein] + NADP+ <=> trans-Dodec-2-enoyl-[acp] + NADPH + H+ (R04725, EC 1.3.1.10). Catalysed by enoyl-[acyl-carrier protein] reductase I: KKZ03_11325.
Step 21: Dodecanoyl-[acyl-carrier protein] + Malonyl-[acyl-carrier protein] => 3-Oxotetradecanoyl-[acp]. Dodecanoyl-[acyl-carrier protein] + Malonyl-[acyl-carrier protein] <=> 3-Oxotetradecanoyl-[acp] + CO2 + Acyl-carrier protein (R04726, EC 2.3.1.179, 2.3.1.41). Catalysed by 3-oxoacyl-[acyl-carrier-protein] synthase I: fabB, KKZ03_10345; 3-oxoacyl-[acyl-carrier-protein] synthase II: fabF, KKZ03_10330.
Step 22: 3-Oxotetradecanoyl-[acp] => (3R)-3-Hydroxytetradecanoyl-[acyl-carrier protein]. (3R)-3-Hydroxytetradecanoyl-[acyl-carrier protein] + NADP+ <=> 3-Oxotetradecanoyl-[acp] + NADPH + H+ (R04566, EC 1.1.1.100). Catalysed by 3-oxoacyl-[acyl-carrier protein] reductase: fabG, KKZ03_12870.
Step 23: (3R)-3-Hydroxytetradecanoyl-[acyl-carrier protein] => trans-Tetradec-2-enoyl-[acp]. (3R)-3-Hydroxytetradecanoyl-[acyl-carrier protein] <=> trans-Tetradec-2-enoyl-[acp] + H2O (R04568, EC 4.2.1.59). Catalysed by 3-hydroxyacyl-[acyl-carrier protein] dehydratase / trans-2-decenoyl-[acyl-carrier protein] isomerase: fabA; 3-hydroxyacyl-[acyl-carrier-protein] dehydratase: fabZ.
Step 24: trans-Tetradec-2-enoyl-[acp] => Tetradecanoyl-[acp]. Tetradecanoyl-[acp] + NAD+ <=> trans-Tetradec-2-enoyl-[acp] + NADH + H+ (R04966, EC 1.3.1.9). Catalysed by enoyl-[acyl-carrier protein] reductase I: KKZ03_11325. Alternatively: Tetradecanoyl-[acp] + NADP+ <=> trans-Tetradec-2-enoyl-[acp] + NADPH + H+ (R04967, EC 1.3.1.10). Catalysed by enoyl-[acyl-carrier protein] reductase I: KKZ03_11325.
Step 25: Tetradecanoyl-[acp] + Malonyl-[acyl-carrier protein] => 3-Oxohexadecanoyl-[acp]. Tetradecanoyl-[acp] + Malonyl-[acyl-carrier protein] <=> 3-Oxohexadecanoyl-[acp] + CO2 + Acyl-carrier protein (R04968, EC 2.3.1.179, 2.3.1.41). Catalysed by 3-oxoacyl-[acyl-carrier-protein] synthase I: fabB, KKZ03_10345; 3-oxoacyl-[acyl-carrier-protein] synthase II: fabF, KKZ03_10330.
Step 26: 3-Oxohexadecanoyl-[acp] => (3R)-3-Hydroxypalmitoyl-[acyl-carrier protein]. (3R)-3-Hydroxypalmitoyl-[acyl-carrier protein] + NADP+ <=> 3-Oxohexadecanoyl-[acp] + NADPH + H+ (R04543, EC 1.1.1.100). Catalysed by 3-oxoacyl-[acyl-carrier protein] reductase: fabG, KKZ03_12870.
Step 27: (3R)-3-Hydroxypalmitoyl-[acyl-carrier protein] => trans-Hexadec-2-enoyl-[acp]. (3R)-3-Hydroxypalmitoyl-[acyl-carrier protein] <=> trans-Hexadec-2-enoyl-[acp] + H2O (R04544, EC 4.2.1.59). Catalysed by 3-hydroxyacyl-[acyl-carrier protein] dehydratase / trans-2-decenoyl-[acyl-carrier protein] isomerase: fabA; 3-hydroxyacyl-[acyl-carrier-protein] dehydratase: fabZ.
Step 28: trans-Hexadec-2-enoyl-[acp] => Hexadecanoyl-[acp]. Hexadecanoyl-[acp] + NAD+ <=> trans-Hexadec-2-enoyl-[acp] + NADH + H+ (R04969, EC 1.3.1.9). Catalysed by enoyl-[acyl-carrier protein] reductase I: KKZ03_11325. Alternatively: Hexadecanoyl-[acp] + NADP+ <=> trans-Hexadec-2-enoyl-[acp] + NADPH + H+ (R04970, EC 1.3.1.10). Catalysed by enoyl-[acyl-carrier protein] reductase I: KKZ03_11325.

Fatty acid biosynthesis, initiation (module M00082, complete in this genome)
Step 1: Acetyl-CoA => Malonyl-CoA. ATP + Acetyl-CoA + HCO3- <=> ADP + Orthophosphate + Malonyl-CoA (R00742, EC 6.4.1.2). Catalysed by acetyl-CoA carboxylase, biotin carboxylase subunit: accC (KKZ03_01670); acetyl-CoA carboxylase carboxyl transferase subunit alpha: accA (KKZ03_12915); acetyl-CoA carboxylase carboxyl transferase subunit beta: accD (KKZ03_00330); acetyl-CoA carboxylase biotin carboxyl carrier protein: KKZ03_01665.
Step 2: Malonyl-CoA => Malonyl-[acyl-carrier protein]. Malonyl-CoA + Acyl-carrier protein <=> CoA + Malonyl-[acyl-carrier protein] (R01626, EC 2.3.1.39). Catalysed by [acyl-carrier-protein] S-malonyltransferase: fabD (KKZ03_06975).
Step 3: From the substrate of step 1: Acetyl-CoA => Acetyl-[acyl-carrier protein]. Reaction R01624. No gene is listed for this step.
Step 4: Acetyl-[acyl-carrier protein] + Malonyl-[acyl-carrier protein] => Acetoacetyl-[acp]. Reaction R04355 (fabB, KKZ03_10345, fabF, KKZ03_10330), as in step 1 of module M00083.
- Alternative to steps 3-4: Acetyl-CoA + Malonyl-[acyl-carrier protein] => Acetoacetyl-[acp]. Acetyl-CoA + Malonyl-[acyl-carrier protein] <=> Acetoacetyl-[acp] + CoA + CO2 (R10707, EC 2.3.1.180). Catalysed by 3-oxoacyl-[acyl-carrier-protein] synthase III: KKZ03_06970.

Further reactions
- Hexadecanoyl-[acp] => 3-Oxostearoyl-[acp]. Hexadecanoyl-[acp] + Malonyl-[acyl-carrier protein] <=> 3-Oxostearoyl-[acp] + Acyl-carrier protein + CO2 (R07762, EC 2.3.1.179, 2.3.1.41). Catalysed by 3-oxoacyl-[acyl-carrier-protein] synthase I: fabB, KKZ03_10345; 3-oxoacyl-[acyl-carrier-protein] synthase II: fabF, KKZ03_10330.
- 3-Oxostearoyl-[acp] => (3R)-3-Hydroxyoctadecanoyl-[acyl-carrier protein]. 3-Oxostearoyl-[acp] + NADPH + H+ <=> (3R)-3-Hydroxyoctadecanoyl-[acyl-carrier protein] + NADP+ (R07763, EC 1.1.1.100). Catalysed by 3-oxoacyl-[acyl-carrier protein] reductase: fabG, KKZ03_12870.
- (3R)-3-Hydroxyoctadecanoyl-[acyl-carrier protein] => (2E)-Octadecenoyl-[acp]. (3R)-3-Hydroxyoctadecanoyl-[acyl-carrier protein] <=> (2E)-Octadecenoyl-[acp] + H2O (R07764, EC 2.3.1.-, 4.2.1.-). Catalysed by 3-hydroxyacyl-[acyl-carrier-protein] dehydratase: fabZ.
- (2E)-Octadecenoyl-[acp] => Octadecanoyl-[acyl-carrier protein]. (2E)-Octadecenoyl-[acp] + NADH + H+ <=> Octadecanoyl-[acyl-carrier protein] + NAD+ (R07765, EC 1.3.1.9). Catalysed by enoyl-[acyl-carrier protein] reductase I: KKZ03_11325.
- Links Stearoyl-CoA and Oleoyl-CoA. Stearoyl-CoA + 2 Ferrocytochrome b5 + Oxygen + 2 H+ <=> Oleoyl-CoA + 2 Ferricytochrome b5 + 2 H2O (R02222, EC 1.14.19.1). Catalysed by stearoyl-CoA desaturase (Delta-9 desaturase): KKZ03_09955.

Modules complete in this genome
- Fatty acid biosynthesis, initiation (M00082)
- Fatty acid biosynthesis, elongation (M00083)
